Alanine and Aspartate Metabolism in Bacillus indicus DSM 16189
Subsystem of EMBL GEMs Bacillus indicus DSM 16189, a genome-scale metabolic model of Bacillus indicus DSM 16189. It holds 6 reactions and 8 genes.
The model file names no subsystems; reactions are grouped by the subsystem or pathway that their identifiers have in BiGG, VMH, KEGG or MetaCyc, so a group may be only a fragment of its pathway.

1. Alanine racemase, EC 5.1.1.1
   L-Alanine <-> D-Alanine  (cytosol)
   Genes: WP_029566338.1

2. L-alanine transaminase, EC 2.6.1.2
   2-Oxoglutarate + L-Alanine <-> L-Glutamate + Pyruvate  (cytosol)
   Genes: WP_029566097.1

3. Aspartate transaminase, EC 2.6.1.1
   2-Oxoglutarate + L-Aspartate <-> L-Glutamate + Oxaloacetate  (cytosol)
   Genes: WP_029566029.1

4. L-asparaginase, EC 3.5.1.38
   L-Asparagine + H2O -> L-Aspartate + Ammonium  (cytosol)
   Genes: WP_029566059.1

5. Asparagine synthase (glutamine-hydrolysing), EC 6.3.5.4
   L-Aspartate + ATP + L-Glutamine + H2O -> AMP + L-Asparagine + L-Glutamate + H+ + Diphosphate  (cytosol)
   Genes: WP_029283803.1 or WP_029565756.1 or WP_029565871.1

6. L-aspartate oxidase, EC 1.4.3.2
   L-Aspartate + H2O + O2 -> Hydrogen peroxide + Ammonium + Oxaloacetate  (cytosol)
   Genes: WP_051827306.1

Genes: WP_029566338.1, WP_029566097.1, WP_029566059.1, WP_029283803.1, WP_029565756.1, WP_029565871.1, WP_051827306.1, WP_029566029.1